SRR9205879.asm1 (Gibbons-Lab/2021_microbiome_course_data): Glyoxylate Metabolism
Organism: an organism or community that the file does not name
4 reactions and 3 genes.
The model file names no subsystems; reactions are grouped by the subsystem or pathway that their identifiers have in BiGG, VMH, KEGG or MetaCyc, so a group may be only a fragment of its pathway.

- Dehydroglycine + H2O + H+ => Glyoxylate + Ammonium in the cytosol. Dehydroglycine Hydratase, spontaneous (no gene).
- 2 Glyoxylate + H+ => 2-Hydroxy-3-oxopropanoate + CO2 in the cytosol. Glyoxalate carboligase (EC 4.1.1.47), encoded by k141_45_42.
- Glyoxylate + H+ + NADH => Glycolate + NAD+ in the cytosol. Glycolate dehydrogenase (NAD) (EC 1.1.1.26, 1.1.1.29, 1.1.1.79), encoded by k141_38_20 or k141_64_472.
- Glyoxylate + H+ + NADPH => Glycolate + NADP+ in the cytosol. Glycolate dehydrogenase (NADP) (EC 1.1.1.79), encoded by k141_38_20 or k141_64_472.

Genes: k141_45_42, k141_38_20, k141_64_472